One subsystem of Escherichia coli str. K-12 substr. MG1655 (brsynth/rpExtractSink), a genome-scale metabolic model of Escherichia coli K-12: 25 reactions and 42 genes.
The model file names no subsystems; reactions are grouped by the subsystem or pathway that their identifiers have in BiGG, VMH, KEGG or MetaCyc, so a group may be only a fragment of its pathway.

1. R1CDED4D0, EC 1.1.1.78, 1.1.1.79
   H(+) + NADH + 2-oxopropanal → NAD(+) + (R)-lactaldehyde  (cytoplasm)
   Genes: GLDA_ECOLI

2. R259D89AB, EC 1.1.1.28
   H(+) + NADH + pyruvate ⇌ (R)-lactate + NAD(+)  (cytoplasm)
   Genes: DLD_ECOLI or LDHD_ECOLI

3. R29CE564, EC 1.1.1.299, 1.1.1.37
   H(+) + NADH + oxaloacetate ⇌ NAD(+) + (S)-malate  (cytoplasm)
   Genes: MDH_ECOLI

4. R60B0BE3, EC 1.2.1.10
   CoA + acetaldehyde + NAD(+) ⇌ H(+) + NADH + acetyl-CoA  (cytoplasm)
   Genes: ACDH_ECOLI or ADHE_ECOLI

5. R1BD00C68, EC 6.4.1.2
   acetyl-CoA + ATP + hydrogencarbonate → H(+) + malonyl-CoA + ADP + phosphate  (cytoplasm)
   Genes: ACCA_ECOLI and ACCC_ECOLI and ACCD_ECOLI and BCCP_ECOLI

6. R43732CB3_1, EC 2.3.1.9
   CoA + acetoacetyl-CoA ⇌ 2 acetyl-CoA  (cytoplasm)
   Genes: ATOB_ECOLI

7. R59C3623B, EC 2.3.3.9
   H2O + acetyl-CoA + glyoxylate → H(+) + CoA + (S)-malate  (cytoplasm)
   Genes: MASY_ECOLI or MASZ_ECOLI

8. R376B95D9, EC 1.1.1.40
   NADP(+) + (S)-malate → CO2 + pyruvate + NADPH  (cytoplasm)
   Genes: MAO2_ECOLI

9. R269FD9C3, EC 2.7.9.2
   H2O + pyruvate + ATP → 2 H(+) + AMP + phosphoenolpyruvate + phosphate  (cytoplasm)
   Genes: PPSA_ECOLI

10. RC978DBA, EC 2.7.1.40
   H(+) + ADP + phosphoenolpyruvate → pyruvate + ATP  (cytoplasm)
   Genes: KPYK1_ECOLI or KPYK2_ECOLI

11. R9794A35C, EC 2.3.1.54
   CoA + pyruvate → acetyl-CoA + formate  (cytoplasm)
   Genes: (GRCA_ECOLI and PFLA_ECOLI and PFLB_ECOLI) or (PFLA_ECOLI and PFLB_ECOLI) or (PFLA_ECOLI and TDCE_ECOLI) or (PFLC_ECOLI and PFLD_ECOLI)

12. REA1C9317, EC 2.3.1.8
   CoA + acetyl phosphate ⇌ acetyl-CoA + phosphate  (cytoplasm)
   Genes: EUTD_ECOLI or PTA_ECOLI

13. RE9BEE912, EC 4.1.1.31
   CO2 + H2O + phosphoenolpyruvate → H(+) + oxaloacetate + phosphate  (cytoplasm)
   Genes: CAPP_ECOLI

14. RED1711AE, EC 4.1.1.49
   ATP + oxaloacetate → CO2 + ADP + phosphoenolpyruvate  (cytoplasm)
   Genes: PCKA_ECOLI

15. RF07C7ED, EC 1.1.1.38, 1.1.1.40, 4.1.1.3
   H(+) + oxaloacetate → CO2 + pyruvate  (cytoplasm)
   Genes: ALKH_ECOLI

16. R841CD691, EC 1.1.1.38, 1.1.1.39
   NAD(+) + (S)-malate → NADH + CO2 + pyruvate  (cytoplasm)
   Genes: MAO1_ECOLI

17. RED78552D, EC 4.2.1.2
   H2O + fumarate ⇌ (S)-malate  (cytoplasm)
   Genes: FUMA_ECOLI or FUMB_ECOLI or FUMC_ECOLI

18. R65796506, EC 1.2.1.3, 1.2.1.5
   H2O + acetaldehyde + NAD(+) → 2 H(+) + NADH + acetate  (cytoplasm)
   Genes: PUUC_ECOLI

19. R3E60B554, EC 2.7.2.1, 2.7.2.15
   acetate + ATP ⇌ acetyl phosphate + ADP  (cytoplasm)
   Genes: ACKA_ECOLI or PURT_ECOLI or TDCD_ECOLI

20. RFF94E201, EC 1.2.1.22
   H2O + (S)-lactaldehyde + NAD(+) → 2 H(+) + NADH + (S)-lactate  (cytoplasm)
   Genes: ALDA_ECOLI

21. R392B1EE5, EC 4.2.1.130
   H2O + 2-oxopropanal → H(+) + (R)-lactate  (cytoplasm)

22. R43732CB3_2, EC 2.3.1.9
   CoA + acetoacetyl-CoA → 2 acetyl-CoA  (cytoplasm)
   Genes: FADA_ECOLI or FADI_ECOLI

23. R54100FB8, EC 1.2.1.-, 1.2.1.4, 1.2.1.5
   H2O + NADP(+) + acetaldehyde → 2 H(+) + acetate + NADPH  (cytoplasm)
   Genes: ALDB_ECOLI

24. R52301C37, EC 3.1.2.6
   (R)-S-lactoylglutathione + H2O → H(+) + (R)-lactate + glutathione  (cytoplasm)
   Genes: GLO2_ECOLI

25. RF191F672, EC 4.4.1.5
   2-oxopropanal + glutathione → (R)-S-lactoylglutathione  (cytoplasm)
   Genes: LGUL_ECOLI

Genes: ACCA_ECOLI, ACCC_ECOLI, ACCD_ECOLI, BCCP_ECOLI, GLDA_ECOLI, DLD_ECOLI, LDHD_ECOLI, PPSA_ECOLI, MDH_ECOLI, MAO2_ECOLI, ACKA_ECOLI, PURT_ECOLI, TDCD_ECOLI, ATOB_ECOLI, FADA_ECOLI, FADI_ECOLI, GLO2_ECOLI, ALDB_ECOLI, MASY_ECOLI, MASZ_ECOLI, ACDH_ECOLI, ADHE_ECOLI, PUUC_ECOLI, MAO1_ECOLI, GRCA_ECOLI, PFLA_ECOLI, PFLB_ECOLI, TDCE_ECOLI, PFLC_ECOLI, PFLD_ECOLI, KPYK1_ECOLI, KPYK2_ECOLI, CAPP_ECOLI, EUTD_ECOLI, PTA_ECOLI, PCKA_ECOLI, FUMA_ECOLI, FUMB_ECOLI, FUMC_ECOLI, ALKH_ECOLI, LGUL_ECOLI, ALDA_ECOLI

Subsystem: kegg:Pyruvate metabolism